A KEGG organism pathway
Organism: Saccharolobus islandicus L.D.8.5 (Prokaryotes > Archaea > Thermoproteota > Saccharolobus)
The steps and any description are KEGG's general ones. This genome's genes are matched to them by orthology.
Only part of this genome's gene assignments is listed here.

[Genes]
LD85_1791: Glycine hydroxymethyltransferase [K00600; EC 2.1.2.1]
LD85_1905: 5-formyltetrahydrofolate cyclo-ligase [K01934; EC 6.3.3.2]

This pathway is Folate transport and metabolism - Saccharolobus islandicus L.D.8.5.
KEGG pathway sii04981
Class: Organismal Systems > Digestive system
